# Degradation of aromatic compounds - Limnobacter profundi
KEGG pathway limn01220
Organism: Limnobacter profundi (Prokaryotes > Bacteria > Betaproteobacteria > Limnobacter)
Projected from a reference pathway through KEGG orthologs, so not all of it need apply to this organism.
Class: Pathway map

Catechol meta-cleavage, catechol => acetyl-CoA / 4-methylcatechol => propanoyl-CoA (module M00569, complete in this genome)
1. Catechol => 2-Hydroxymuconate semialdehyde. Catechol + Oxygen <=> 2-Hydroxymuconate semialdehyde (R00816, EC 1.13.11.2). Catalysed by catechol 2,3-dioxygenase: HKT17_03870.
2. 2-Hydroxymuconate semialdehyde => 2-Hydroxymuconate. 2-Hydroxymuconate semialdehyde + NAD+ + H2O <=> 2-Hydroxymuconate + NADH + H+ (R02762, EC 1.2.1.85). Catalysed by aminomuconate-semialdehyde/2-hydroxymuconate-6-semialdehyde dehydrogenase: HKT17_03810.
3. 2-Hydroxymuconate <=> gamma-Oxalocrotonate (R03966, EC 5.3.2.6). Catalysed by 4-oxalocrotonate tautomerase: HKT17_03840.
4. gamma-Oxalocrotonate => 2-Hydroxy-2,4-pentadienoate. gamma-Oxalocrotonate <=> 2-Hydroxy-2,4-pentadienoate + CO2 (R02602, EC 4.1.1.77). Catalysed by 2-oxo-3-hexenedioate decarboxylase: dmpH (HKT17_03835).
- Alternative to steps 2-4: 2-Hydroxymuconate semialdehyde => 2-Hydroxy-2,4-pentadienoate. 2-Hydroxy-2,4-pentadienoate + Formate <=> 2-Hydroxymuconate semialdehyde + H2O (R02604, EC 3.7.1.9). Catalysed by 2-hydroxymuconate-semialdehyde hydrolase: HKT17_03815.
5. 2-Hydroxy-2,4-pentadienoate => 4-Hydroxy-2-oxopentanoate. 2-Hydroxy-2,4-pentadienoate + H2O <=> 4-Hydroxy-2-oxopentanoate (R02601, EC 4.2.1.80). Catalysed by 2-oxopent-4-enoate/cis-2-oxohex-4-enoate hydratase: dmpE (HKT17_03820).
6. 4-Hydroxy-2-oxopentanoate => Pyruvate + Acetaldehyde. Acetaldehyde + Pyruvate <=> 4-Hydroxy-2-oxopentanoate (R00750, EC 4.1.3.39). Catalysed by 4-hydroxy-2-oxovalerate/4-hydroxy-2-oxohexanoate aldolase: dmpG (HKT17_03830).
7. Acetaldehyde => Acetyl-CoA. Acetaldehyde + CoA + NAD+ <=> Acetyl-CoA + NADH + H+ (R00228, EC 1.2.1.10). Catalysed by acetaldehyde/propanal dehydrogenase: HKT17_03825.
8. New starting compound: 4-Methylcatechol => 2-Hydroxy-5-methyl-cis,cis-muconic semialdehyde. 4-Methylcatechol + Oxygen <=> 2-Hydroxy-5-methyl-cis,cis-muconic semialdehyde (R05295, EC 1.13.11.2). Catalysed by catechol 2,3-dioxygenase: HKT17_03870.
9. 2-Hydroxy-5-methyl-cis,cis-muconic semialdehyde => 2-Hydroxy-5-methyl-cis,cis-muconate. 2-Hydroxy-5-methyl-cis,cis-muconic semialdehyde + NAD+ + H2O <=> 2-Hydroxy-5-methyl-cis,cis-muconate + NADH + H+ (R05353, EC 1.2.1.85). Catalysed by aminomuconate-semialdehyde/2-hydroxymuconate-6-semialdehyde dehydrogenase: HKT17_03810.
10. 2-Hydroxy-5-methyl-cis,cis-muconate <=> 2-Oxo-5-methyl-cis-muconate (R05389, EC 5.3.2.6). Catalysed by 4-oxalocrotonate tautomerase: HKT17_03840.
11. 2-Oxo-5-methyl-cis-muconate => 2-Hydroxy-cis-hex-2,4-dienoate. 2-Oxo-5-methyl-cis-muconate <=> 2-Hydroxy-cis-hex-2,4-dienoate + CO2 (R05374, EC 4.1.1.77). Catalysed by 2-oxo-3-hexenedioate decarboxylase: dmpH.
- Alternative to steps 9-11: 2-Hydroxy-5-methyl-cis,cis-muconic semialdehyde => 2-Hydroxy-cis-hex-2,4-dienoate. 2-Hydroxy-5-methyl-cis,cis-muconic semialdehyde + H2O <=> Formate + 2-Hydroxy-cis-hex-2,4-dienoate (R05865, EC 3.7.1.9). Catalysed by 2-hydroxymuconate-semialdehyde hydrolase: HKT17_03815.
12. 2-Hydroxy-cis-hex-2,4-dienoate => 4-Hydroxy-2-oxohexanoic acid. 2-Hydroxy-cis-hex-2,4-dienoate + H2O <=> 4-Hydroxy-2-oxohexanoic acid (R05864, EC 4.2.1.132). Catalysed by 2-oxopent-4-enoate/cis-2-oxohex-4-enoate hydratase: dmpE.
13. 4-Hydroxy-2-oxohexanoic acid => Pyruvate + Propanal. Propanal + Pyruvate <=> 4-Hydroxy-2-oxohexanoic acid (R05298, EC 4.1.3.43). Catalysed by 4-hydroxy-2-oxovalerate/4-hydroxy-2-oxohexanoate aldolase: dmpG.
14. Propanal => Propanoyl-CoA. Propanal + NAD+ + CoA <=> Propanoyl-CoA + NADH + H+ (R09097, EC 1.2.1.87). Catalysed by acetaldehyde/propanal dehydrogenase: HKT17_03825.

Benzene degradation, benzene => catechol (module M00548, complete in this genome)
1. Benzene => Phenol. Benzene + Oxygen + NADH + H+ <=> Phenol + NAD+ + H2O (R10042, EC 1.14.13.244). Catalysed by phenol/toluene 2-monooxygenase (NADH) P3/A3: HKT17_03890; phenol/toluene 2-monooxygenase (NADH) P1/A1: HKT17_03900; phenol/toluene 2-monooxygenase (NADH) P2/A2: HKT17_03895; phenol/toluene 2-monooxygenase (NADH) P4/A4: HKT17_03885; phenol/toluene 2-monooxygenase (NADH) P5/A5: HKT17_03880; phenol/toluene 2-monooxygenase (NADH) P0/A0: HKT17_03905.
2. Phenol => Catechol. Phenol + Oxygen + NADH + H+ <=> Catechol + NAD+ + H2O (R10043, EC 1.14.13.244). Catalysed by phenol/toluene 2-monooxygenase (NADH) P3/A3: HKT17_03890; phenol/toluene 2-monooxygenase (NADH) P1/A1: HKT17_03900; phenol/toluene 2-monooxygenase (NADH) P2/A2: HKT17_03895; phenol/toluene 2-monooxygenase (NADH) P4/A4: HKT17_03885; phenol/toluene 2-monooxygenase (NADH) P5/A5: HKT17_03880; phenol/toluene 2-monooxygenase (NADH) P0/A0: HKT17_03905.

Further reactions
- trans-Cinnamate => cis-3-(3-Carboxyethenyl)-3,5-cyclohexadiene-1,2-diol. trans-Cinnamate + Oxygen + NADH + H+ <=> cis-3-(3-Carboxyethenyl)-3,5-cyclohexadiene-1,2-diol + NAD+ (R06783, EC 1.14.12.19). Catalysed by 3-phenylpropionate/trans-cinnamate dioxygenase ferredoxin reductase component: HKT17_08595.
- 5-Carboxymethyl-2-hydroxymuconate <=> 5-Carboxy-2-oxohept-3-enedioate (R04379, EC 5.3.3.10). Catalysed by 5-carboxymethyl-2-hydroxymuconate isomerase: HKT17_04545.
- 2-Carboxy-2,5-dihydro-5-oxofuran-2-acetate => 2-Oxo-2,3-dihydrofuran-5-acetate. 2-Carboxy-2,5-dihydro-5-oxofuran-2-acetate <=> 2-Oxo-2,3-dihydrofuran-5-acetate + CO2 (R03470, EC 4.1.1.44). Catalysed by 4-carboxymuconolactone decarboxylase: HKT17_08275.
- 2,3-Dihydroxytoluene => 2-Hydroxy-6-keto-2,4-heptadienoate. 2,3-Dihydroxytoluene + Oxygen <=> 2-Hydroxy-6-keto-2,4-heptadienoate (R04089, EC 1.13.11.2). Catalysed by catechol 2,3-dioxygenase: HKT17_03870.
- Toluene => o-Cresol. Toluene + Oxygen + NADH + H+ <=> o-Cresol + NAD+ + H2O (R03560, EC 1.14.13.243). Catalysed by phenol/toluene 2-monooxygenase (NADH) P3/A3: HKT17_03890; phenol/toluene 2-monooxygenase (NADH) P1/A1: HKT17_03900; phenol/toluene 2-monooxygenase (NADH) P2/A2: HKT17_03895; phenol/toluene 2-monooxygenase (NADH) P4/A4: HKT17_03885; phenol/toluene 2-monooxygenase (NADH) P5/A5: HKT17_03880; phenol/toluene 2-monooxygenase (NADH) P0/A0: HKT17_03905.
- o-Cresol => 2,3-Dihydroxytoluene. o-Cresol + Oxygen + NADH + H+ <=> 2,3-Dihydroxytoluene + NAD+ + H2O (R03608, EC 1.14.13.243). Catalysed by phenol/toluene 2-monooxygenase (NADH) P3/A3: HKT17_03890; phenol/toluene 2-monooxygenase (NADH) P1/A1: HKT17_03900; phenol/toluene 2-monooxygenase (NADH) P2/A2: HKT17_03895; phenol/toluene 2-monooxygenase (NADH) P4/A4: HKT17_03885; phenol/toluene 2-monooxygenase (NADH) P5/A5: HKT17_03880; phenol/toluene 2-monooxygenase (NADH) P0/A0: HKT17_03905.
- Phenol => 4-Hydroxybenzoate. 4-Hydroxybenzoate <=> Phenol + CO2 (R01238, EC 4.1.1.61). Catalysed by flavin prenyltransferase: HKT17_13450.
- 3-Vinylcatechol => 2-Hydroxy-6-oxoocta-2,4,7-trienoate. 3-Vinylcatechol + Oxygen <=> 2-Hydroxy-6-oxoocta-2,4,7-trienoate (R05404, EC 1.13.11.2). Catalysed by catechol 2,3-dioxygenase: HKT17_03870.
- 2-Hydroxy-6-oxoocta-2,4,7-trienoate => Acrylic acid + 2-Hydroxy-2,4-pentadienoate. 2-Hydroxy-6-oxoocta-2,4,7-trienoate + H2O <=> 2-Hydroxy-2,4-pentadienoate + Acrylic acid (R05362, EC 3.7.1.9). Catalysed by 2-hydroxymuconate-semialdehyde hydrolase: HKT17_03815.
- Phenylpropanoate => cis-3-(Carboxy-ethyl)-3,5-cyclo-hexadiene-1,2-diol. Phenylpropanoate + Oxygen + NADH + H+ <=> cis-3-(Carboxy-ethyl)-3,5-cyclo-hexadiene-1,2-diol + NAD+ (R06782, EC 1.14.12.19). Catalysed by 3-phenylpropionate/trans-cinnamate dioxygenase ferredoxin reductase component: HKT17_08595.
- 1-Hydroxymethylnaphthalene => 1-Naphthaldehyde. 1-Hydroxymethylnaphthalene + NAD+ <=> 1-Naphthaldehyde + NADH + H+ (R06917, EC 1.1.1.1). Catalysed by S-(hydroxymethyl)glutathione dehydrogenase / alcohol dehydrogenase: HKT17_11210.
- (2-Naphthyl)methanol => 2-Naphthaldehyde. (2-Naphthyl)methanol + NAD+ <=> 2-Naphthaldehyde + NADH + H+ (R06927, EC 1.1.1.1). Catalysed by S-(hydroxymethyl)glutathione dehydrogenase / alcohol dehydrogenase: HKT17_11210.

Modules complete in this genome
- Benzene degradation, benzene => catechol (M00548)
- Catechol meta-cleavage, catechol => acetyl-CoA / 4-methylcatechol => propanoyl-CoA (M00569)
